31800 (SBRG/Pseudomonas_putida_GEMs): Pyrimidine catabolism
Organism: an organism or community that the file does not name
3 reactions and 5 genes.
The model file names no subsystems; reactions are grouped by the subsystem or pathway that their identifiers have in BiGG, VMH, KEGG or MetaCyc, so a group may be only a fragment of its pathway.

- 5,6-dihydrouracil + H2O => N-Carbamoyl-beta-alanine + H+ in the cytosol. dihydropyrimidinase 5 6 dihydrouracil (EC 3.5.2.2), encoded by pydB.
- N-Carbamoyl-beta-alanine + H2O + 2 H+ => Beta-Alanine + CO2 + Ammonium in the cytosol. b ureidopropionase (EC 3.5.1.6), encoded by PP_0614 or hyuC.
- 5,6-dihydrouracil + NADP+ <=> H+ + NADPH + Uracil in the cytosol. dihydrouracil dehydrogenase NADP (EC 1.3.1.2), encoded by pydA and pydX.

Genes: pydB, pydA, pydX, PP_0614, hyuC